A KEGG organism pathway
Organism: Streptococcus agalactiae SA20 (Prokaryotes > Bacteria > Bacilli > Streptococcus)
Genes are placed on KEGG's reference pathway by orthology. The organism may not use every step.

[Interactions and regulation (reference wiring, genes placed by orthology)]
  Key: -> activation, -| inhibition, => induced expression, =| repressed expression, --- binding, -+- dissociation, ..> indirect effect, -/- lost interaction, ... state change.
  Orthophosphate is linked to the complex of pstB3/pstB1/pstB2 + pstA_2/pstA_1 + pstC + pstS2/pstS1 (relation type not given)
  L-Glutamine is linked to the complex of SaSA20_1202 [glnQ] + SaSA20_1201 [glnH] (relation type not given)
  L-Aspartate/L-Glutamate/L-Glutamine is linked to the complex of SaSA20_0594 [peb1A] + SaSA20_0592 [peb1B]/SaSA20_0593 [peb1B] + artP (relation type not given)
  Hemine is linked to the complex of SaSA20_0119 [hrtA] + SaSA20_0118 [hrtB] (relation type not given)
  Spermidine/Putrescine is linked to the complex of potA + potB + potC + potD (relation type not given)
  Fe3+ is linked to SaSA20_1601 [afuA] (relation type not given)
  L-Cystine is linked to the complex of SaSA20_0264 [tcyC] + SaSA20_1327 [tcyB]/SaSA20_0263 [tcyB] + SaSA20_1328 [tcyA]/SaSA20_0262 [tcyA]/SaSA20_1358 [tcyA] (relation type not given)
  L-Arginine/L-Lysine/L-Histidine is linked to the complex of SaSA20_1173 [artP] + glnP + atr (relation type not given)
  Maltose/Maltodextrin is linked to SaSA20_1581 [msmX] (relation type not given)
  Betaine/Choline/L-Proline is linked to the complex of SaSA20_1505 [proV] + SaSA20_1504 [proW] (relation type not given)
  Betaine/Choline/L-Proline is linked to the complex of SaSA20_0224 [opuA]/SaSA20_1726 [opuA] + SaSA20_0221 [opuBD]/SaSA20_0223 [opuBD] + SaSA20_0222 [opuC]/SaSA20_1727 [opuC] (relation type not given)
  Galactose oligosaccharide/Cyclomaltodextrin/Maltodextrin is linked to the complex of SaSA20_1581 [msmX] + SaSA20_1184 [ganQ] + SaSA20_1183 [ganP] + SaSA20_1182 [cycB] (relation type not given)
  L-Lysine is linked to the complex of SaSA20_0131 [lysY] + SaSA20_0132 [lysX1] (relation type not given)
  L-Valine/L-Leucine/L-Isoleucine is linked to the complex of SaSA20_1297 [livF] + SaSA20_1298 [livG] + SaSA20_1299 [livM] + SaSA20_1300 [livH] + SaSA20_1301 [livK] (relation type not given)
  Bacitracin is linked to the complex of SaSA20_0819 [braD] + SaSA20_0820 [braE] (relation type not given)
  Melibiose/Raffinose/Isomaltotriose is linked to SaSA20_1581 [msmX] (relation type not given)
  Mannitol/D-Sorbitol is linked to SaSA20_1581 [msmX] (relation type not given)
  D-Methionine is linked to the complex of metN/SaSA20_0648 [metN] + SaSA20_0649 [metI]/SaSA20_1354 [metI] + SaSA20_0650 [metQ]/SaSA20_0816 [metQ]/SaSA20_1357 [metQ] (relation type not given)
  Sucrose/Maltose/alpha,alpha-Trehalose is linked to SaSA20_1581 [msmX] (relation type not given)
  Oligopeptide is linked to the complex of SaSA20_0148 [oppF] + oppD + oppC + SaSA20_0145 [oppB] + SaSA20_0144 [oppA] (relation type not given)
  Nickel(2+) is linked to the complex of SaSA20_1243 [nikE] + SaSA20_1244 [nikD] + SaSA20_1245 [nikC] + SaSA20_1246 [nikB] + SaSA20_1247 [nikA] (relation type not given)
  Cellobiose is linked to SaSA20_1581 [msmX] (relation type not given)
  alpha-1,5-L-Arabinobiose/alpha-1,5-L-Arabinotriose/alpha-1,5-L-Arabinotetraose is linked to SaSA20_1581 [msmX] (relation type not given)
  Chitobiose is linked to SaSA20_1581 [msmX] (relation type not given)
  D-Glucose/D-Mannose is linked to SaSA20_1581 [msmX] (relation type not given)
  Adenosine/Inosine/Uridine is linked to the complex of SaSA20_0371 [bmpA] + SaSA20_0804 [nupC] + SaSA20_0802 [nupA] (relation type not given)
  Zinc cation is linked to the complex of SaSA20_0151 [znuC] + SaSA20_0152 [znuB] + SaSA20_1594 [znuA] (relation type not given)
  Fe2+/Fe3+/Copper is linked to the complex of SaSA20_1258 [mtsB] + SaSA20_1257 [mtsC] + SaSA20_1259 [mtsA] (relation type not given)
  AI-2/D-Ribose/D-Xylose is linked to the complex of rbsA + rbsC + rbsB (relation type not given)
  Biotin is linked to SaSA20_0364 [bioY]/SaSA20_0450 [bioY] (relation type not given)
  Biotin is linked to the complex of ecfT/SaSA20_1348 [ecfT]/SaSA20_0713 [ecfT] + ecfA1 + SaSA20_0364 [bioY]/SaSA20_0450 [bioY] + ecfA2 (relation type not given)

[Genes]
  SaSA20_1601: Iron ABC transporter substrate-binding protein [K02012]
  potD (SaSA20_0933): Spermidine/putrescine ABC transporter, spermidine/putrescine-binding protein [K11069]
  potC (SaSA20_0934): Spermidine/putrescine ABC transporter permease PotC [K11070]
  potB (SaSA20_0935): Spermidine/putrescine ABC transporter permease PotB [K11071]
  potA (SaSA20_0936): Spermidine/putrescine import ATP-binding protein PotA [K11072; EC 7.6.2.11]
  SaSA20_1504: Glycine/betaine ABC transporter permease [K02001]
  SaSA20_1505: Glycine/betaine ABC transporter ATP-binding protein [K02000; EC 7.6.2.9]
  SaSA20_0222: Glycine/betaine ABC transporter substrate-binding protein [K05845]
  SaSA20_1727: Glycine/betaine ABC transporter permease [K05845]
  SaSA20_0221: Amino acid ABC transporter permease [K05846]
  SaSA20_0223: Choline ABC transporter permease [K05846]
  SaSA20_0224: Glycine/betaine ABC transporter ATP-binding protein [K05847; EC 7.6.2.9]
  SaSA20_1726: Glycine/betaine ABC transporter ATP-binding protein [K05847; EC 7.6.2.9]
  SaSA20_1581: Sugar ABC transporter ATP-binding protein [K10112; EC 7.5.2.-]
  SaSA20_1182: Maltose ABC transporter substrate-binding protein [K15770]
  SaSA20_1183: Sugar ABC transporter permease [K15771]
  SaSA20_1184: Sugar ABC transporter permease [K15772]
  SaSA20_0371: Membrane protein [K07335]
  SaSA20_0804: Sugar ABC transporter permease [K23536]
  SaSA20_0802: Heme ABC transporter ATP-binding protein [K23537]
  rbsB (SaSA20_0112): D-ribose-binding protein [K10439]
  rbsC (SaSA20_0113): Ribose ABC transporter permease [K10440]
  rbsA (SaSA20_0114): Ribose import ATP-binding protein RbsA [K10441; EC 7.5.2.7]
  rbsD (SaSA20_0115): D-ribose pyranase [K06726; EC 5.4.99.62]
  pstS2 (SaSA20_1625): Phosphate-binding protein PstS 2 [K02040]
  pstS1 (SaSA20_0837): Phosphate-binding protein PstS 1 [K02040]
  pstC (SaSA20_0836): Phosphate ABC transporter, permease protein PstC [K02037]
  pstA_2 (SaSA20_1623): Phosphate ABC transporter, permease protein [K02038]
  pstA_1 (SaSA20_0835): Phosphate ABC transporter, permease protein PstA [K02038]
  pstB3 (SaSA20_1622): Phosphate import ATP-binding protein PstB 3 [K02036; EC 7.3.2.1]
  pstB1 (SaSA20_0833): Phosphate import ATP-binding protein PstB 1 [K02036; EC 7.3.2.1]
  pstB2 (SaSA20_0834): Phosphate import ATP-binding protein PstB 2 [K02036; EC 7.3.2.1]
  SaSA20_1201: Glutamine ABC transporter permease [K10036]
  SaSA20_1202: Peptide ABC transporter ATP-binding protein [K10038; EC 7.4.2.1]
  SaSA20_0594: Amino acid ABC transporter substrate-binding protein [K10039]
  SaSA20_0592: Glutamine ABC transporter permease [K10040]
  SaSA20_0593: Glutamine ABC transporter permease [K10040]
  artP (SaSA20_0595): Arginine ABC transporter ATP-binding protein [K10041; EC 7.4.2.1]
  SaSA20_1328: ABC transporter substrate-binding protein [K02424]
  SaSA20_0262: Amino acid ABC transporter substrate-binding protein [K02424]
  SaSA20_1358: Amino acid ABC transporter substrate-binding protein [K02424]
  SaSA20_1327: Amino acid ABC transporter permease [K10009]
  SaSA20_0263: Amino acid ABC transporter permease [K10009]
  SaSA20_0264: Amino acid ABC transporter ATP-binding protein [K10010; EC 7.4.2.1]
  SaSA20_1173: Amino acid ABC transporter substrate-binding protein [K23059]
  glnP (SaSA20_0476): Glutamine ABC transporter permease [K17077]
  atr (SaSA20_0477): Amino acid ABC transporter, ATP-binding protein [K23060; EC 7.4.2.1]
  SaSA20_0132: Glutamine ABC transporter substrate-binding protein [K17073]
  SaSA20_0131: Amino acid ABC transporter ATP-binding protein [K17076]
  SaSA20_1301: Branched-chain amino acid ABC transporter substrate-binding protein [K01999]
  SaSA20_1300: ABC transporter permease [K01997]
  SaSA20_1299: Branched-chain amino acid ABC transporter permease [K01998]
  SaSA20_1298: Branched-chain amino acid ABC transporter ATP-binding protein [K01995]
  SaSA20_1297: Amino acid ABC transporter ATPase [K01996]
  SaSA20_0650: hypothetical protein [K02073]
  SaSA20_0816: Lipoprotein [K02073]
  SaSA20_1357: Lipoprotein [K02073]
  SaSA20_0649: ABC transporter permease [K02072]
  SaSA20_1354: Methionine ABC transporter permease [K02072]
  SaSA20_0648: Amino acid ABC transporter ATP-binding protein [K02071]
  metN (SaSA20_1355): Methionine import ATP-binding protein MetN [K02071]
  SaSA20_0144: ABC transporter substrate-binding protein [K15580]
  SaSA20_0145: Peptide ABC transporter permease [K15581]
  oppC (SaSA20_0146): Oligopeptide transport system permease protein oppC [K15582]
  oppD (SaSA20_0147): Oligopeptide transport ATP-binding protein OppD [K15583]
  SaSA20_0148: Oligopeptide transport ATP-binding protein OppF [K10823]
  SaSA20_1247: Nickel ABC transporter substrate-binding protein [K15584]
  SaSA20_1246: Peptide ABC transporter permease [K15585]
  SaSA20_1245: Peptide ABC transporter permease [K15586]
  SaSA20_1244: Peptide ABC transporter ATP-binding protein [K15587; EC 7.2.2.11]
  SaSA20_1243: hypothetical protein [K10824; EC 7.2.2.11]
  SaSA20_1594: Adhesion protein [K09815]
  SaSA20_0152: Zinc ABC transporter permease [K09816]
  SaSA20_0151: Zinc ABC transporter ATP-binding protein [K09817; EC 7.2.2.20]
  SaSA20_1259: Manganese ABC transporter substrate-binding protein [K11704]
  SaSA20_1257: Membrane protein [K11705]
  SaSA20_1258: Manganese ABC transporter ATP-binding protein [K11706]
  SaSA20_0364: Biotin biosynthesis protein BioC [K03523]
  SaSA20_0450: Biotin biosynthesis protein BioC [K03523]
  SaSA20_1348: Cobalt ABC transporter permease [K16785]
  ecfT (SaSA20_1746): Energy-coupling factor transporter transmembrane protein EcfT [K16785]
  SaSA20_0713: hypothetical protein [K16785]
  ecfA1 (SaSA20_1748): Energy-coupling factor transporter ATP-binding protein EcfA1 [K16786; EC 7.-.-.-]
  ecfA2 (SaSA20_1747): Energy-coupling factor transporter ATP-binding protein EcfA2 [K16787; EC 7.-.-.-]
  SaSA20_0556: ABC transporter permease [K11051]
  SaSA20_0555: ABC transporter ATP-binding protein [K11050]
  SaSA20_0118: Permease [K09813]
  SaSA20_0119: Hemin ABC transporter ATP-binding protein [K09814; EC 7.6.2.-]
  SaSA20_1641: Membrane protein [K16916]
  SaSA20_1642: ABC transporter, ATP-binding protein [K16917]
  SaSA20_0820: ABC transporter permease [K19084]
  SaSA20_0819: ABC transporter ATP-binding protein [K19083]
  ftsX (SaSA20_0505): Cell division protein FtsX [K09811]
  ftsE (SaSA20_0504): Cell division protein FtsE [K09812]
  SaSA20_0448: Multidrug ABC transporter ATP-binding protein [K18890]
  SaSA20_1078: Multidrug ABC transporter ATP-binding protein [K18887]
  SaSA20_0892: Multidrug ABC transporter ATP-binding protein [K18887]
  SaSA20_1077: ABC transporter [K18888]
  SaSA20_1447: Cysteine ABC transporter ATP-binding protein [K16012]
  SaSA20_1448: Cysteine ABC transporter ATP-binding protein [K16013]

This pathway is ABC transporters - Streptococcus agalactiae SA20.
KEGG pathway sags02010
Class: Environmental Information Processing > Membrane transport
